One subsystem of Olsenella_uli_DSM_7084_SEED_model (Waschina/gapseqEval), a genome-scale metabolic model of Olsenella uli DSM 7084: 4 reactions and 2 genes.
The model file names no subsystems; reactions are grouped by the subsystem or pathway that their identifiers have in BiGG, VMH, KEGG or MetaCyc, so a group may be only a fragment of its pathway.

1. rxn04779, EC 3.5.4.-
   H2O + H+ + Cyromazine <-> NH3 + N-Cyclopropylammeline  (cytosol_0)
   Genes: fig|633147.4.peg.1199

2. rxn04780, EC 3.5.4.-
   H2O + H+ + N-Cyclopropylammeline <-> NH3 + N-Cyclopropylammelide  (cytosol_0)
   Genes: fig|633147.4.peg.1199

3. rxn04781, EC 3.5.4.-
   H2O + H+ + N-Cyclopropylammelide <-> Cyanuric acid + Cyclopropylamine  (cytosol_0)
   Genes: fig|633147.4.peg.1199

4. biuret amidohydrolase, EC 3.5.1.84
   H2O + Biuret <-> NH3 + Allophanate  (cytosol_0)
   Genes: fig|633147.4.peg.1083

Subsystem: Atrazine degradation